Lipopolysaccharide biosynthesis in Escherichia coli KTE170
Subsystem of AGORA2 Escherichia coli KTE170, a genome-scale metabolic model of Escherichia coli KTE170, version 2.01. It holds 30 reactions and 34 genes.

1. 3-deoxy-D-manno-octulosonic-acid 8-phosphate synthease, reversible, EC 2.5.1.55
   D-Arabinose 5-phosphate + H2O + Phosphoenolpyruvate <-> 3-Deoxy-D-manno-octulosonate 8-phosphate + phosphate  (cytosol)
   Genes: A31O_RS15525

2. 3-deoxy-manno-octulosonate-8-phosphatase, EC 3.1.3.45
   H2O + 3-Deoxy-D-manno-octulosonate 8-phosphate -> 3-Deoxy-D-manno-2-octulosonate + phosphate  (cytosol)
   Genes: WP_000030006.1 or A31O_RS04750

3. 3-deoxy-manno-octulosonate cytidylyltransferase, EC 2.7.7.38
   CTP + 3-Deoxy-D-manno-2-octulosonate -> CMP-3-deoxy-D-manno-octulosonate + Diphosphate  (cytosol)
   Genes: (WP_000011612.1 or WP_000030761.1 or A31O_RS17135 or A31O_RS05810) or (A31O_RS21175 or A31O_RS14590 or WP_000922446.1)

4. 3-deoxy-D-manno-octulosonic acid transferase, EC 2.4.99.13
   CMP-3-deoxy-D-manno-octulosonate + KDO-lipid IV(A) <-> CMP + H+ + KDO(2)-lipid IV(A)  (cytosol)

5. Endotoxin Synthesis (lauroyl transferase), EC 2.3.1.-
   Dodecanoyl-ACP (n-C12:0ACP) + KDO(2)-lipid IV(A) -> acyl carrier protein + KDO(2)-lipid IV(A) with laurate  (cytosol)
   Genes: A31O_RS08990 or A31O_RS12200 or A31O_RS16570

6. Endotoxin Synthesis (myristoyl transferase), EC 2.3.1.-
   KDO(2)-lipid IV(A) with laurate + Myristoyl-ACP (n-C14:0ACP) -> acyl carrier protein + KDO(2)-lipid (A)  (cytosol)

7. heptosyltransferase I (LPS core synthesis), EC 2.4.1.-
   ADP-L-glycero-D-manno-heptose + KDO(2)-lipid (A) -> ADP + H+ + heptosyl-kdo2-lipidA  (cytosol)
   Genes: A31O_RS02545

8. heptosyltransferase II (LPS core synthesis), EC 2.4.1.-
   ADP-L-glycero-D-manno-heptose + heptosyl-kdo2-lipidA -> ADP + H+ + heptosyl-heptosyl-kdo2-lipidA  (cytosol)
   Genes: A31O_RS02550

9. LPS heptose kinase I (LPS core synthesis), EC 2.7.1.166
   ATP + heptosyl-heptosyl-kdo2-lipidA -> ADP + H+ + phospho-heptosyl-heptosyl-kdo2-lipidA  (cytosol)
   Genes: A31O_RS02515

10. heptosyltransferase III (LPS core synthesis), EC 2.4.1.-
   ADP-L-glycero-D-manno-heptose + phospho-heptosyl-heptosyl-kdo2-lipidA -> ADP + H+ + heptosyl-phospho-heptosyl-heptosyl-kdo2-lipidA  (cytosol)
   Genes: A31O_RS02505

11. LPS heptose kinase II (LPS core synthesis), EC 2.7.1.167
   ATP + heptosyl-phospho-heptosyl-heptosyl-kdo2-lipidA -> ADP + H+ + phospho-heptosyl-phospho-heptosyl-heptosyl-kdo2-lipidA  (cytosol)
   Genes: A31O_RS02525

12. 3-deoxy-D-manno-octulosonic acid transferase III (LPS core biosynthesis), EC 2.4.99.12
   CMP-3-deoxy-D-manno-octulosonate + phospho-heptosyl-phospho-heptosyl-heptosyl-kdo2-lipidA -> CMP + H+ + kdo-phospho-heptosyl-phospho-heptosyl-heptosyl-kdo2-lipidA  (cytosol)

13. rhamnosyltransferase I (LPS core biosynthesis), EC 2.4.1.-
   dTDP-L-rhamnose + kdo-phospho-heptosyl-phospho-heptosyl-heptosyl-kdo2-lipidA -> dTDP + H+ + inner core oligosaccharide lipid A (E coli)  (cytosol)

14. glucosyltransferase I (LPS core synthesis), EC 2.4.1.-
   inner core oligosaccharide lipid A (E coli) + UDPglucose -> glucosyl-inner core oligosaccharide lipid A + H+ + UDP  (cytosol)
   Genes: A31O_RS02510

15. galactosyltransferase I (LPS core synthesis), EC 2.4.1.-
   glucosyl-inner core oligosaccharide lipid A + UDPglucose -> galactosyl-glucosyl-inner core oligosaccharide lipid A + H+ + UDP  (cytosol)

16. glucosyltransferase II (LPS core synthesis), EC 2.4.1.-
   galactosyl-glucosyl-inner core oligosaccharide lipid A + UDPglucose -> glucosyl-galactosyl-glucosyl-inner core oligosaccharide lipid A + H+ + UDP  (cytosol)
   Genes: A31O_RS02520

17. glucosyltransferase III (LPS core synthesis), EC 2.4.1.-
   glucosyl-galactosyl-glucosyl-inner core oligosaccharide lipid A + UDPglucose -> glucosyl-glucosyl-galactosyl-glucosyl-inner core oligosaccharide lipid A + H+ + UDP  (cytosol)

18. heptosyltransferase IV (LPS core synthesis), EC 2.4.1.56
   ADP-L-glycero-D-manno-heptose + glucosyl-glucosyl-galactosyl-glucosyl-inner core oligosaccharide lipid A -> ADP + core oligosaccharide lipid A + H+  (cytosol)
   Genes: A31O_RS02535

19. 3-deoxy-D-manno-octulosonic acid transferase, EC 2.4.99.12
   CMP-3-deoxy-D-manno-octulosonate + 2,3,23-Tetrakis(beta-hydroxymyristoyl)-D-glucosaminyl-1,6-beta-D-glucosamine 1,4-bisphosphate -> CMP + H+ + KDO-lipid IV(A)  (cytosol)

20. sedoheptulose 7-phosphate isomerase (reversible), EC 5.3.1.-
   Sedoheptulose 7-phosphate <-> D-Glycero-D-manno-heptose 7-phosphate  (cytosol)

21. D-glycero-D-manno-heptose 7-phosphate kinase, EC 2.7.1.167, 2.7.7.70
   ATP + D-Glycero-D-manno-heptose 7-phosphate -> ADP + D-Glycero-D-manno-heptose 1,7-bisphosphate + H+  (cytosol)

22. D-glycero-D-manno-heptose 1,7-bisphosphate phosphatase, EC 3.1.3.82, 3.1.3.83
   D-Glycero-D-manno-heptose 1,7-bisphosphate + H2O -> D-Glycero-D-manno-heptose 1-phosphate + phosphate  (cytosol)
   Genes: A31O_RS21045 or WP_001309561.1

23. D-glycero-D-manno-hepose 1-phosphate adenyltransferase, EC 2.7.1.167, 2.7.7.70
   ATP + D-Glycero-D-manno-heptose 1-phosphate + H+ -> ADP-D-glycero-D-manno-heptose + Diphosphate  (cytosol)

24. ADP-D-glycero-D-manno-heptose epimerase, EC 5.1.3.20
   ADP-D-glycero-D-manno-heptose -> ADP-L-glycero-D-manno-heptose  (cytosol)
   Genes: A31O_RS02555 or WP_001309184.1

25. dTDP-4-dehydrorhamnose reductase, reversible, EC 1.1.1.133
   dTDP-4-dehydro-6-deoxy-L-mannose(2-) + H+ + NADPH <-> dTDP-L-rhamnose + NADP+  (cytosol)
   Genes: A31O_RS10810 or A31O_RS10810

26. UDP-3-O-acetylglucosamine deacetylase, EC 3.5.1.108
   H2O + UDP-3-O-(3-hydroxytetradecanoyl)-N-acetylglucosamine -> Acetate + UDP-3-O-(3-hydroxytetradecanoyl)-D-glucosamine  (cytosol)
   Genes: A31O_RS21550 or WP_000595482.1

27. UDP-3-O-(3-hydroxymyristoyl)glucosamine acyltransferase, EC 2.3.1.191
   (R)-3-Hydroxytetradecanoyl-[acyl-carrier protein] + UDP-3-O-(3-hydroxytetradecanoyl)-D-glucosamine -> acyl carrier protein + H+ + UDP-2,3-bis(3-hydroxytetradecanoyl)glucosamine  (cytosol)
   Genes: A31O_RS21155

28. Lipid A disaccaride synthase, EC 2.4.1.182
   2,3-Bis(3-hydroxytetradecanoyl)-beta-D-glucosaminyl 1-phosphate + UDP-2,3-bis(3-hydroxytetradecanoyl)glucosamine -> H+ + Lipid A Disaccharide + UDP  (cytosol)
   Genes: A31O_RS21140 or WP_000139685.1

29. Tetraacyldisaccharide 4kinase, EC 2.7.1.130
   ATP + Lipid A Disaccharide -> ADP + H+ + 2,3,23-Tetrakis(beta-hydroxymyristoyl)-D-glucosaminyl-1,6-beta-D-glucosamine 1,4-bisphosphate  (cytosol)
   Genes: WP_000570555.1 or A31O_RS17150

30. UDP-sugar hydrolase, EC 3.6.1.45
   H2O + UDP-2,3-bis(3-hydroxytetradecanoyl)glucosamine -> 2 H+ + 2,3-Bis(3-hydroxytetradecanoyl)-beta-D-glucosaminyl 1-phosphate + UMP  (cytosol)
   Genes: A31O_RS19275

Genes: A31O_RS02555, WP_001309184.1, A31O_RS08990, A31O_RS12200, A31O_RS16570, A31O_RS02510, A31O_RS02520, A31O_RS21045, WP_001309561.1, A31O_RS02515, A31O_RS02525, A31O_RS02545, A31O_RS02550, A31O_RS02505, A31O_RS02535, WP_000011612.1, WP_000030761.1, A31O_RS17135, A31O_RS05810, A31O_RS21175, A31O_RS14590, WP_000922446.1, WP_000030006.1, A31O_RS04750, A31O_RS15525, A31O_RS21140, WP_000139685.1, A31O_RS10810, WP_000570555.1, A31O_RS17150, A31O_RS21155, A31O_RS21550, WP_000595482.1, A31O_RS19275